Achromobacter xylosoxidans GCA_001815885.1 (cristalzucsd/Achromobacter_xylosoxidans): Murein Biosynthesis
Organism: Achromobacter xylosoxidans
14 reactions and 9 genes.
The model file names no subsystems; reactions are grouped by the subsystem or pathway that their identifiers have in BiGG, VMH, KEGG or MetaCyc, so a group may be only a fragment of its pathway.

1. Murein polymerizing transglycosylase
   2 Undecaprenyl-diphospho-N-acetylmuramoyl-(N-acetylglucosamine)-L-ala-D-glu-meso-2,6-diaminopimeloyl-D-ala-D-ala [cytoplasm] => 2 H+ [cytoplasm] + Two linked disacharide pentapeptide murein units (uncrosslinked, middle of chain) [periplasm] + 2 Undecaprenyl diphosphate [cytoplasm]
   Genes: (G_OFS30537__46__1 and G_OFS28635__46__1) or (G_OFS62748__46__1 and G_OFS30537__46__1)

2. Murein polymerizing transglycosylase 2 (three linked units)
   Two linked disacharide pentapeptide murein units (uncrosslinked, middle of chain) [periplasm] + Undecaprenyl-diphospho-N-acetylmuramoyl-(N-acetylglucosamine)-L-ala-D-glu-meso-2,6-diaminopimeloyl-D-ala-D-ala [cytoplasm] => H+ [cytoplasm] + Undecaprenyl diphosphate [cytoplasm] + Three linked disacharide pentapeptide murein units (uncrosslinked, middle of chain) [periplasm]
   Genes: (G_OFS30537__46__1 and G_OFS28635__46__1) or (G_OFS62748__46__1 and G_OFS30537__46__1)

3. Murein crosslinking transpeptidase 1A:(A2pm->D-ala) (periplasm)
   Three linked disacharide pentapeptide murein units (uncrosslinked, middle of chain) => Three disacharide linked murein units (pentapeptide crosslinked tetrapeptide (A2pm->D-ala) tetrapeptide corsslinked tetrapeptide (A2pm->D-ala)) (middle of chain) + 2 D-Alanine  (periplasm)

4. Murein D,D-carboxypeptidase (murein5px4px4p) (periplasm), EC 3.4.16.4
   H2O + Three disacharide linked murein units (pentapeptide crosslinked tetrapeptide (A2pm->D-ala) tetrapeptide corsslinked tetrapeptide (A2pm->D-ala)) (middle of chain) => D-Alanine + Three disacharide linked murein units (tetrapeptide crosslinked tetrapeptide (A2pm->D-ala) & tetrapeptide corsslinked tetrapeptide (A2pm->D-ala)) (middle of chain)  (periplasm)
   Genes: G_OFS50682__46__1 or G_OFS32438__46__1 or G_OFS32438__46__1 or G_OFS65102__46__1 or G_OFS51680__46__1

5. Murein D,D-carboxypeptidase (murein5p5p) (periplasm), EC 3.4.16.4
   Two linked disacharide pentapeptide murein units (uncrosslinked, middle of chain) + H2O => Two linked disacharide pentapeptide and tetrapeptide murein units (uncrosslinked, middle of chain) + D-Alanine  (periplasm)
   Genes: G_OFS50682__46__1 or G_OFS32438__46__1 or G_OFS32438__46__1 or G_OFS65102__46__1 or G_OFS51680__46__1

6. Murein D,D-carboxypeptidase (murein5p4p) (periplasm), EC 3.4.16.4
   H2O + Two linked disacharide pentapeptide and tetrapeptide murein units (uncrosslinked, middle of chain) => Two linked disacharide tetrapeptide murein units (uncrosslinked, middle of chain) + D-Alanine  (periplasm)
   Genes: G_OFS50682__46__1 or G_OFS32438__46__1 or G_OFS32438__46__1 or G_OFS65102__46__1 or G_OFS51680__46__1

7. Murein L,D-carboxypeptidase (murein4p4p) (periplasm), EC 3.4.17.13
   H2O + Two linked disacharide tetrapeptide murein units (uncrosslinked, middle of chain) => D-Alanine + Two linked disacharide tetrapeptide and tripeptide murein units (uncrosslinked, middle of chain)  (periplasm)
   Genes: G_OFS29528__46__1 or G_OFS36644__46__1

8. Murein L,D-carboxypeptidase (murein4p3p) (periplasm), EC 3.4.17.13
   H2O + Two linked disacharide tetrapeptide and tripeptide murein units (uncrosslinked, middle of chain) => Two linked disacharide tripeptide murein units (uncrosslinked, middle of chain) + D-Alanine  (periplasm)
   Genes: G_OFS29528__46__1 or G_OFS36644__46__1

9. Murein L,D-carboxypeptidase (murein5p5p) (periplasm), EC 3.4.17.13
   Two linked disacharide pentapeptide murein units (uncrosslinked, middle of chain) + H2O => D-Alanyl-D-alanine + Two linked disacharide pentapeptide and tripeptide murein units (uncrosslinked, middle of chain)  (periplasm)
   Genes: G_OFS29528__46__1 or G_OFS36644__46__1

10. Murein D,D-carboxypeptidase (murein5p3p) (periplasm), EC 3.4.16.4
   H2O + Two linked disacharide pentapeptide and tripeptide murein units (uncrosslinked, middle of chain) => D-Alanine + Two linked disacharide tetrapeptide and tripeptide murein units (uncrosslinked, middle of chain)  (periplasm)
   Genes: G_OFS50682__46__1 or G_OFS32438__46__1 or G_OFS32438__46__1 or G_OFS65102__46__1 or G_OFS51680__46__1

11. Murein crosslinking transpeptidase 1A:(A2pm->D-ala) (periplasm)
   Two linked disacharide pentapeptide murein units (uncrosslinked, middle of chain) => Two disacharide linked murein units, pentapeptide crosslinked tetrapeptide (A2pm->D-ala) (middle of chain) + D-Alanine  (periplasm)

12. Murein D,D-carboxypeptidase (murein5px4p) (periplasm), EC 3.4.16.4
   H2O + Two disacharide linked murein units, pentapeptide crosslinked tetrapeptide (A2pm->D-ala) (middle of chain) => Two disacharide linked murein units, tetrapeptide corsslinked tetrapeptide (A2pm->D-ala) (middle of chain) + D-Alanine  (periplasm)
   Genes: G_OFS50682__46__1 or G_OFS51680__46__1 or G_OFS32438__46__1 or G_OFS50682__46__1 or G_OFS51680__46__1 or G_OFS50682__46__1 or G_OFS51680__46__1

13. Murein L,D-carboxypeptidase (murein5px4p) (periplasm), EC 3.4.17.13
   H2O + Two disacharide linked murein units, pentapeptide crosslinked tetrapeptide (A2pm->D-ala) (middle of chain) => Two disacharide linked murein units, tripeptide crosslinked tetrapeptide (A2pm->D-ala) (middle of chain) + D-Alanyl-D-alanine  (periplasm)
   Genes: G_OFS29528__46__1 or G_OFS36644__46__1

14. Murein L,D-carboxypeptidase (murein5px3p) (periplasm), EC 3.4.17.13
   H2O + Two disacharide linked murein units, pentapeptide corsslinked tripeptide (A2pm->A2pm) (middle of chain) => D-Alanyl-D-alanine + Two disacharide linked murein units, tripeptide crosslinked tripeptide (A2pm->A2pm) (middle of chain)  (periplasm)
   Genes: G_OFS29528__46__1 or G_OFS36644__46__1